GCA_003086375-draft (mjrimon/Sulfolobus-panGEM): trehalose biosynthesis VI
Organism: an organism or community that the file does not name
3 reactions and 1 gene.

1. ADP-glucose: D-glucose 1-alpha-D-glucosyltransferase, EC 2.4.1.245
   D-Glucose + ADPglucose ⇌ TRHL + ADP  (cytosol)
   Genes: PVU70742.1
   KEGG R08946; MetaNetX MNXR112436

2. ADP-glucose: D-glucose 1-alpha-D-glucosyltransferase, EC 2.4.1.245
   ADPglucose + beta-D-Glucose ⇌ TRHL + ADP  (cytosol)
   Genes: PVU70742.1

3. ADP-glucose: D-glucose 1-alpha-D-glucosyltransferase, EC 2.4.1.245
   ADPglucose + ALPHA-D-GLUCOSE ⇌ TRHL + ADP  (cytosol)
   Genes: PVU70742.1